Glycine and Serine Metabolism in an organism or community that the file does not name
Subsystem of JX_bin_7_pep (JianfengLiu1/Biohydrogen_GEMs_iMeta), a genome-scale metabolic model of an organism or community that the file does not name. It holds 7 reactions and 6 genes.
The model file names no subsystems; reactions are grouped by the subsystem or pathway that their identifiers have in BiGG, VMH, KEGG or MetaCyc, so a group may be only a fragment of its pathway.

- ATP + (R)-Glycerate -> D-Glycerate 2-phosphate + ADP + H+ in the cytosol. Glycerate kinase (EC 2.7.1.165, 2.7.1.31), encoded by JX_bin_7_GM001422.
- 3-Phospho-D-glycerate + NAD+ -> 3-Phosphohydroxypyruvate + H+ + NADH in the cytosol. Phosphoglycerate dehydrogenase (EC 1.1.1.95), encoded by JX_bin_7_GM001245.
- 3-Phosphohydroxypyruvate + L-Glutamate -> O-Phospho-L-serine + 2-Oxoglutarate in the cytosol. Phosphoserine transaminase (EC 2.6.1.52), no gene assigned.
- H2O + O-Phospho-L-serine -> Phosphate + L-Serine in the cytosol. Phosphoserine phosphatase (L-serine) (EC 3.1.3.3), encoded by JX_bin_7_GM000011.
- L-Serine + 5,6,7,8-Tetrahydrofolate <-> Glycine + H2O + 5,10-Methylenetetrahydrofolate in the cytosol. Glycine hydroxymethyltransferase, reversible (EC 2.1.2.1), encoded by JX_bin_7_GM001091.
- Acetyl-CoA + Glycine <-> L-2-Amino-3-oxobutanoate + CoA in the cytosol. Glycine C-acetyltransferase (EC 2.3.1.29, 2.3.1.37), encoded by JX_bin_7_GM000497.
- NAD+ + L-Threonine -> L-2-Amino-3-oxobutanoate + H+ + NADH in the cytosol. L-threonine dehydrogenase (EC 1.1.1.103), encoded by JX_bin_7_GM000594.